Drug metabolism in Streptococcus agalactiae GB00097
Subsystem of AGORA2 Streptococcus agalactiae GB00097, a genome-scale metabolic model of Streptococcus agalactiae GB00097, version 2.01. It holds 174 reactions and 3 genes.

1. 1-hydroxy S-ibuprofen beta-glucuronidase
   1-hydroxy S-ibuprofen-glucuronide + Water => 1-hydroxy S-ibuprofen + D-glucuronate + proton  (cytosol)
   Genes: 1154901.3.653_56.peg

2. 1-OH-midazolam-glucuronide beta-glucuronidase
   1-OH-midazolam-glucuronide + Water => 1-OH-midazolam + D-glucuronate  (cytosol)
   Genes: 1154901.3.653_56.peg

3. 2-hydroxy-atorvastatin-acyl-glucuronide beta-glucuronidase
   2-hydroxy-atorvastatin-acyl-glucuronide + Water => 2-hydroxy-atorvastatin-acid / ortho-hydroxy-atorvastatin acid + D-glucuronate + proton  (cytosol)
   Genes: 1154901.3.653_56.peg

4. 2-hydroxy-atorvastatin-lactone-glucuronide beta-glucuronidase
   2-hydroxy-atorvastatin-lactone-glucuronide + Water => 2-hydroxy-atorvastatin-lactone / ortho-hydroxy-atorvastatin lactone + D-glucuronate  (cytosol)
   Genes: 1154901.3.653_56.peg

5. 2-hydroxy-S-ibuprofen beta-glucuronidase
   2-hydroxy S-ibuprofen-glucuronide + Water => 2-hydroxy-S-ibuprofen + D-glucuronate + proton  (cytosol)
   Genes: 1154901.3.653_56.peg

6. 2-Hydroxy Carbamazepine Glucuronide beta-glucuronidase
   2-Hydroxy Carbamazepine Glucuronide + Water => 2-Hydroxycarbamazepine + D-glucuronate  (cytosol)
   Genes: 1154901.3.653_56.peg

7. 2-Hydroxymetronidazole Glucuronide beta-glucuronidase
   2-Hydroxymetronidazole Glucuronide + Water => 2-Hydroxymetronidazole + D-glucuronate  (cytosol)
   Genes: 1154901.3.653_56.peg

8. 3-hydroxy S-ibuprofen beta-glucuronidase
   3-hydroxy S-ibuprofen-glucuronide + Water => 3-hydroxy S-ibuprofen + D-glucuronate + proton  (cytosol)
   Genes: 1154901.3.653_56.peg

9. 3-Hydroxy Carbamazepine Glucuronide beta-glucuronidase
   3-Hydroxy Carbamazepine Glucuronide + Water => 3-Hydroxycarbamazepine + D-glucuronate  (cytosol)
   Genes: 1154901.3.653_56.peg

10. 3-Hydroxydesloratadine Glucuronide beta-glucuronidase
   3-Hydroxydesloratadine Glucuronide + Water => 3-Hydroxydesloratadine + D-glucuronate  (cytosol)
   Genes: 1154901.3.653_56.peg

11. 3-Hydroxy N-Desethylamiodarone Glucuronide (3-Hydroxy_MDEA_Glc) (M15) beta-glucuronidase
   3-Hydroxy N-Desethylamiodarone Glucuronide (3-Hydroxy_MDEA_Glc) (M15) + Water => 3-Hydroxy N-Desethylamiodarone (3-Hydroxy_MDEA) (M8) + D-glucuronate  (cytosol)
   Genes: 1154901.3.653_56.peg

12. 3-Hydroxymorphinan O-Glucuronide beta-glucuronidase
   3-Hydroxymorphinan O-Glucuronide + Water => 3-Hydroxymorphinan + D-glucuronate  (cytosol)
   Genes: 1154901.3.653_56.peg

13. 4-Dehydroxytempol 1-O-Glucuronide beta-glucuronidase
   4-Dehydroxytempol 1-O-Glucuronide + Water => 4-Dehydroxytempol + D-glucuronate + proton  (cytosol)
   Genes: 1154901.3.653_56.peg

14. 4-OH-midazolam-glucuronide beta-glucuronidase
   4-OH-midazolam-glucuronide + Water => 4-OH-midazolam + D-glucuronate  (cytosol)
   Genes: 1154901.3.653_56.peg

15. 4-Hydroxydiclofenac Glucuronide beta-glucuronidase
   4-Hydroxydiclofenac Glucuronide + Water => 4-Hydroxydiclofenac + D-glucuronate + proton  (cytosol)
   Genes: 1154901.3.653_56.peg

16. 4-Hydroxybenzyl Ketoprofen Glucuronide beta-glucuronidase
   4-Hydroxybenzyl Ketoprofen Glucuronide + Water => 4-Hydroxybenzyl Ketoprofen + D-glucuronate + proton  (cytosol)
   Genes: 1154901.3.653_56.peg

17. 4-Hydroxy Levamisole Glucuronide beta-glucuronidase
   4-Hydroxy Levamisole Glucuronide + Water => 4-Hydroxy Levamisole (M1) + D-glucuronate  (cytosol)
   Genes: 1154901.3.653_56.peg

18. 4-Hydroxymethamphetamine Glucuronide beta-glucuronidase
   4-Hydroxymethamphetamine Glucuronide + Water => 4-Hydroxymethamphetamine + D-glucuronate + proton  (cytosol)
   Genes: 1154901.3.653_56.peg

19. 4-Hydroxypropranolol Glucuronide beta-glucuronidase
   4-Hydroxypropranolol Glucuronide + Water => 4-Hydroxypropanolol + D-glucuronate  (cytosol)
   Genes: 1154901.3.653_56.peg

20. 4-Hydroxy Triazolam Glucuronide beta-glucuronidase
   4-Hydroxy Triazolam Glucuronide + Water => 4-Hydroxytriazolam + D-glucuronate  (cytosol)
   Genes: 1154901.3.653_56.peg

21. 4-Hydroxyvoriconazole Glucuronide beta-glucuronidase
   4-Hydroxyvoriconazole Glucuronide + Water => 4-Hydroxyvoriconazole + D-glucuronate + proton  (cytosol)
   Genes: 1154901.3.653_56.peg

22. 5-hydroxy-fluvastatin-glucuronide beta-glucuronidase
   5-hydroxy-fluvastatin-glucuronide + Water => 5-hydroxy-fluvastatin + D-glucuronate  (cytosol)
   Genes: 1154901.3.653_56.peg

23. 5-Hydroxy-Sulfapyridine-O-Glucuronide beta-glucuronidase
   5-Hydroxy-Sulfapyridine-O-Glucuronide + Water => 5-Hydroxy-Sulfapyridine + D-glucuronate + proton  (cytosol)
   Genes: 1154901.3.653_56.peg

24. 6-beta-OH-gliclazide-glucuronide beta-glucuronidase
   6-beta-OH-gliclazide-glucuronide + Water => 6-beta-OH-gliclazide + D-glucuronate  (cytosol)
   Genes: 1154901.3.653_56.peg

25. 6-hydroxy-fluvastatin-glucuronide beta-glucuronidase
   6-hydroxy-fluvastatin-glucuronide + Water => 6-hydroxy-fluvastatin + D-glucuronate  (cytosol)
   Genes: 1154901.3.653_56.peg

26. 7-beta-OH-gliclazide beta-glucuronidase
   7-beta-OH-gliclazide-glucuronide + Water => 7-beta-OH-gliclazide + D-glucuronate  (cytosol)
   Genes: 1154901.3.653_56.peg

27. 7-hydroxy-Efavirenz Glucuronide beta-glucuronidase
   7-hydroxy-Efavirenz Glucuronide + Water => 7-hydroxy-Efavirenz + D-glucuronate + proton  (cytosol)
   Genes: 1154901.3.653_56.peg

28. 8 14-Dihydroxyefavirenz Glucuronide beta-glucuronidase
   8,14-Dihydroxyefavirenz Glucuronide + Water => 8,14-Dihydroxyefavirenz + D-glucuronate + proton  (cytosol)
   Genes: 1154901.3.653_56.peg

29. 8-hydroxy-Efavirenz Glucuronide beta-glucuronidase
   8-hydroxy-Efavirenz Glucuronide + Water => 8-hydroxy-Efavirenz + D-glucuronate + proton  (cytosol)
   Genes: 1154901.3.653_56.peg

30. Acetaminophen glucuronide beta-glucuronidase
   Acetaminophen glucuronide + Water => acetaminophen/ paracetamol + D-glucuronate  (cytosol)
   Genes: 1154901.3.653_56.peg

31. Acetaminophen Glucuronide beta-glucuronidase
   Acetaminophen Glucuronide + Water => acetaminophen/ paracetamol + D-glucuronate  (cytosol)
   Genes: 1154901.3.653_56.peg

32. Acetyl 4-Aminobenzoylglycine Glucuronide beta-glucuronidase
   Acetyl 4-Aminobenzoylglycine Glucuronide + Water => Acetyl 4-Aminobenzoylglycine + D-glucuronate  (cytosol)
   Genes: 1154901.3.653_56.peg

33. 4-Hydroxyalprazolam Glucuronide beta-glucuronidase
   4-Hydroxyalprazolam Glucuronide + Water => 4-Hydroxyalprazolam + D-glucuronate  (cytosol)
   Genes: 1154901.3.653_56.peg

34. Alpha-Hydroxyalprazolam Glucuronide beta-glucuronidase
   Alpha-Hydroxyalprazolam Glucuronide + Water => Alpha-Hydroxyalprazolam + D-glucuronate  (cytosol)
   Genes: 1154901.3.653_56.peg

35. Desmethylalfentanil Glucuronide (AM14 Glucuronide) beta-glucuronidase
   Desmethylalfentanil Glucuronide (AM14 Glucuronide) + Water => Desmethylalfentanil (AM14) + D-glucuronate + proton  (cytosol)
   Genes: 1154901.3.653_56.peg

36. AM1c-glucuronide (cyclosporine) beta-glucuronidase
   AM1c-glucuronide (cyclosporine) + Water => AM1c (cyclosporine) + D-glucuronate  (cytosol)
   Genes: 1154901.3.653_56.peg

37. N-(4-Hydroxyphenyl)Propanamide Glucuronide (AM5 Glucuronide) beta-glucuronidase
   N-(4-Hydroxyphenyl)Propanamide Glucuronide (AM5 Glucuronide) + Water => N-(4-Hydroxyphenyl)Propanamide (AM5) + D-glucuronate + proton  (cytosol)
   Genes: 1154901.3.653_56.peg

38. Desmethylnoralfentanil Glucuronide (AM6 Glucuronide) beta-glucuronidase
   Desmethylnoralfentanil Glucuronide (AM6 Glucuronide) + Water => Desmethylnoralfentanil (AM6) + D-glucuronate + proton  (cytosol)
   Genes: 1154901.3.653_56.peg

39. Carboxylamiodarone Glucuronide (M19) beta-glucuronidase
   Carboxylamiodarone Glucuronide (M19) + Water => Carboxylamiodarone (M12) + D-glucuronate + proton  (cytosol)
   Genes: 1154901.3.653_56.peg

40. Amiodarone Glucuronide (M16) beta-glucuronidase
   Amiodarone Glucuronide (M16) + Water => Amiodarone + D-glucuronate + proton  (cytosol)
   Genes: 1154901.3.653_56.peg

41. Amantadine M6 Glucuronide beta-glucuronidase
   Amantadine M6 Glucuronide + Water => Oxidation Product Of M3 M6 + D-glucuronate  (cytosol)
   Genes: 1154901.3.653_56.peg

42. 4-Aminobenzoylglycine Glucuronide beta-glucuronidase
   4-Aminobenzoylglycine Glucuronide + Water => 4-Aminobenzoylglycine + D-glucuronate  (cytosol)
   Genes: 1154901.3.653_56.peg

43. atorvastatin-acyl-glucuronide / G2 beta-glucuronidase
   atorvastatin-acyl-glucuronide / G2 => atorvastatin-lactone + D-glucuronate  (cytosol)
   Genes: 1154901.3.653_56.peg

44. atorvastatin-ether-glucuronide -G1 beta-glucuronidase
   atorvastatin-ether-glucuronide -G1 + 2 Water => atorvastatin-acid + 2 D-glucuronate  (cytosol)
   Genes: 1154901.3.653_56.peg

45. atorvastatin-lactone-ether-glucuronide / G3 beta-glucuronidase
   atorvastatin-lactone-ether-glucuronide / G3 + Water => atorvastatin-lactone + D-glucuronate  (cytosol)
   Genes: 1154901.3.653_56.peg

46. Bis-(P-Hydroxy-Phenyl)-Pyridyl-2-Methane Glucuronide beta-glucuronidase
   Bis-(P-Hydroxy-Phenyl)-Pyridyl-2-Methane Glucuronide + Water => (Bis-(P-Hydroxyphenyl)-Pyridyl-2-Methane + D-glucuronate + proton  (cytosol)
   Genes: 1154901.3.653_56.peg

47. BILR M10 beta-glucuronidase
   BILR M10 + Water => BILR 355 + D-glucuronate + proton  (cytosol)
   Genes: 1154901.3.653_56.peg

48. BILR M12 beta-glucuronidase
   BILR M12 + Water => BILR M7 + D-glucuronate + proton  (cytosol)
   Genes: 1154901.3.653_56.peg

49. BILR M15 beta-glucuronidase
   BILR M15 + Water => BILR M14 + D-glucuronate + proton  (cytosol)
   Genes: 1154901.3.653_56.peg

50. BILR M16 beta-glucuronidase
   BILR M16 + Water => BILR 355 + D-glucuronate + proton  (cytosol)
   Genes: 1154901.3.653_56.peg

51. Bosentan Glucuronide beta-glucuronidase
   Bosentan Glucuronide + Water => Bosentan + D-glucuronate + proton  (cytosol)
   Genes: 1154901.3.653_56.peg

52. Benzoic Acid Glucuronide beta-glucuronidase
   Benzoic Acid Glucuronide + Water => benzoate + D-glucuronate + proton  (cytosol)
   Genes: 1154901.3.653_56.peg

53. S-carboxy ibuprofen beta-glucuronidase
   S-carboxy ibuprofen glucuronide + Water => S-carboxy ibuprofen + D-glucuronate + proton  (cytosol)
   Genes: 1154901.3.653_56.peg

54. Carbamazepine Glucuronide beta-glucuronidase
   Carbamazepine Glucuronide + Water => Carbamazepine + D-glucuronate  (cytosol)
   Genes: 1154901.3.653_56.peg

55. CD6168 Glucuronide beta-glucuronidase
   CD6168 Glucuronide + Water => CD6168 + D-glucuronate + 2 proton  (cytosol)
   Genes: 1154901.3.653_56.peg

56. Chloramphenicol 3-Glucuronide beta-glucuronidase
   Chloramphenicol 3-Glucuronide + Water => Chloramphenicol + D-glucuronate  (cytosol)
   Genes: 1154901.3.653_56.peg

57. Chloramphenicol Microbiota nitroreduction
   Chloramphenicol + proton + Nicotinamide adenine dinucleotide phosphate - reduced <=> Water + Nicotinamide adenine dinucleotide phosphate + Nitrosochloramphenicol  (cytosol)
   Genes: 1154901.3.80.peg

58. Carboxycelecoxib Glucuronide beta-glucuronidase
   Carboxycelecoxib Glucuronide + Water => Carboxycelecoxib + D-glucuronate + proton  (cytosol)
   Genes: 1154901.3.653_56.peg

59. Celecoxib Glucuronide beta-glucuronidase
   Celecoxib Glucuronide + Water => Celecoxib + D-glucuronate  (cytosol)
   Genes: 1154901.3.653_56.peg

60. Clopidogrel Acyl-Beta-D-Glucuronide beta-glucuronidase
   Clopidogrel Acyl-Beta-D-Glucuronide + Water => Clopidogrel Carboxylic Acid + D-glucuronate  (cytosol)
   Genes: 1154901.3.653_56.peg

61. cerivastatin-M1-glucuronide beta-glucuronidase
   cerivastatin-M1-glucuronide + Water => cerivastatin-M1 + D-glucuronate  (cytosol)
   Genes: 1154901.3.653_56.peg

62. cerivastatin-M23-glucuronide beta-glucuronidase
   cerivastatin-M23-glucuronide + Water => cerivastatin-M23 + D-glucuronate  (cytosol)
   Genes: 1154901.3.653_56.peg

63. Clonazepam Microbiota nitroreduction
   Clonazepam + 3 proton + 3 Nicotinamide adenine dinucleotide phosphate - reduced <=> 7-Aminoclonazepam + 2 Water + 3 Nicotinamide adenine dinucleotide phosphate  (cytosol)
   Genes: 1154901.3.80.peg

64. Deaminated Amiodarone Glucuronide (M14) beta-glucuronidase
   Deaminated Amiodarone Glucuronide (M14) + Water => Deaminated Amiodarone (M5) + D-glucuronate  (cytosol)
   Genes: 1154901.3.653_56.peg

65. Diclofenac Acyl Glucuronide beta-glucuronidase
   Diclofenac Acyl Glucuronide + Water => Diclofenac + D-glucuronate + proton  (cytosol)
   Genes: 1154901.3.653_56.peg

66. Di-N-Desethylamiodarone Glucuronide Conjugate (DDEA_Glc) beta-glucuronidase
   Di-N-Desethylamiodarone Glucuronide Conjugate (DDEA_Glc) + Water => Di-N-Desethylamiodarone (DDEA) + D-glucuronate  (cytosol)
   Genes: 1154901.3.653_56.peg

67. Desmethylastemozole Glucuronide beta-glucuronidase
   Desmethylastemozole Glucuronide + Water => Desmethylastemizole + D-glucuronate  (cytosol)
   Genes: 1154901.3.653_56.peg

68. Cytidine Deaminase (Gemcitabine)
   Gemcitabine + Water + proton => 2,2-Difluorodeoxyuridine + Ammonium  (cytosol)
   Genes: 1154901.3.527.peg

69. Digoxin 16-Glucuronide beta-glucuronidase
   Digoxin 16-Glucuronide + Water => Digoxin + D-glucuronate + proton  (cytosol)
   Genes: 1154901.3.653_56.peg

70. Deleobuvir Glucuronide beta-glucuronidase
   Deleobuvir Glucuronide + Water => Deleobuvir + D-glucuronate + 2 proton  (cytosol)
   Genes: 1154901.3.653_56.peg

71. Donepezil Metabolite M11 beta-glucuronidase
   Donepezil Metabolite M11 + Water => 6-O-Desmethyldonepezil + D-glucuronate  (cytosol)
   Genes: 1154901.3.653_56.peg

72. Donepezil Metabolite M12 beta-glucuronidase
   Donepezil Metabolite M12 + Water => 5-O-Desmethyl Donepezil + D-glucuronate  (cytosol)
   Genes: 1154901.3.653_56.peg

73. Donepezil Metabolite M13 beta-glucuronidase
   Donepezil Metabolite M13 + Water => Donepezil Metabolite M9 + D-glucuronate  (cytosol)
   Genes: 1154901.3.653_56.peg

74. Donepezil Metabolite M14 beta-glucuronidase
   Donepezil Metabolite M14 + Water => Donepezil Metabolite M9 + D-glucuronate  (cytosol)
   Genes: 1154901.3.653_56.peg

75. Etravarine Dihydroxylated Glucuronide beta-glucuronidase
   Etravarine Dihydroxylated Glucuronide + Water => Etravarine Dihydroxylated (M4, M5, M6) + D-glucuronate + proton  (cytosol)
   Genes: 1154901.3.653_56.peg

76. Dihydroxyvoriconazole Glucuronide beta-glucuronidase
   Dihydroxyvoriconazole Glucuronide + Water => Dihydroxyvoriconazole + D-glucuronate + proton  (cytosol)
   Genes: 1154901.3.653_56.peg

77. Dextrorphan O-Glucuronide beta-glucuronidase
   Dextrorphan O-Glucuronide + Water => Dextrorphan + D-glucuronate + proton  (cytosol)
   Genes: 1154901.3.653_56.peg

78. Efavirenz Glucuronide beta-glucuronidase
   Efavirenz Glucuronide + Water => Efavirenz + D-glucuronate + proton  (cytosol)
   Genes: 1154901.3.653_56.peg

79. Eltrombopag Glucuronide (M2) beta-glucuronidase
   Eltrombopag Glucuronide (M2) + Water => Eltrombopag + D-glucuronate + proton  (cytosol)
   Genes: 1154901.3.653_56.peg

80. Eltrombopag M4 (Glucuronide Conjugate) beta-glucuronidase
   Eltrombopag M4 (Glucuronide Conjugate) + Water => D-glucuronate + proton + Sb_Y (Intermediate Of M4)  (cytosol)
   Genes: 1154901.3.653_56.peg

81. Estradiol-17-glucuronide beta-glucuronidase
   17beta-estradiol 3-glucosiduronic acid + Water => Estradiol c + D-glucuronate + proton  (cytosol)
   Genes: 1154901.3.653_56.peg

82. Estriol-16-glucuronide beta-glucuronidase
   16-Glucuronide-estriol + Water => Estriol c + D-glucuronate + proton  (cytosol)
   Genes: 1154901.3.653_56.peg

83. Estrone-3-glucuronide beta-glucuronidase
   estrone 3-glucosiduronic acid + Water => Estrone cytosol + D-glucuronate + proton  (cytosol)
   Genes: 1154901.3.653_56.peg

84. Ezetimibe Glucuronide beta-glucuronidase
   Ezetimibe Glucuronide + Water => Ezetimibe + D-glucuronate  (cytosol)
   Genes: 1154901.3.653_56.peg

85. fluvstatin-glucuronide beta-glucuronidase
   fluvstatin-glucuronide + Water => fluvastatin + D-glucuronate  (cytosol)
   Genes: 1154901.3.653_56.peg

86. des-isopropyl-dihydro-fluvastatin-tetranor-glucuronide beta-glucuronidase
   des-isopropyl-dihydro-fluvastatin-tetranor-glucuronide + Water => des-isopropyl-dihydro-fluvastatin-tetranor + D-glucuronate  (cytosol)
   Genes: 1154901.3.653_56.peg

87. Galantamine Glucuronide beta-glucuronidase
   Galantamine Glucuronide + Water => D-glucuronate + Galantamine  (cytosol)
   Genes: 1154901.3.653_56.peg

88. Gemfibrozil 1-O-Beta-Glucuronide beta-glucuronidase
   Gemfibrozil 1-O-Beta-Glucuronide + Water => D-glucuronate + Gemfibrozil + proton  (cytosol)
   Genes: 1154901.3.653_56.peg

89. M3 Glucuronide beta-glucuronidase
   M3 Glucuronide + Water => D-glucuronate + Gemfibrozil M3 (Benzoic Acid Metabolite) + proton  (cytosol)
   Genes: 1154901.3.653_56.peg

90. M2 Glucuronide beta-glucuronidase
   M2 Glucuronide + Water => D-glucuronate + Gemfibrozil M2 (Benzyl Alcohol Metabolite) + proton  (cytosol)
   Genes: 1154901.3.653_56.peg

91. M1 Glucuronide beta-glucuronidase
   M1 Glucuronide + Water => D-glucuronate + Gemfibrozil M1 (4-Ring Hydroxylated Metabolite) + proton  (cytosol)
   Genes: 1154901.3.653_56.peg

92. glucuronide-thiomethyl-acetaminophen conjugate beta-glucuronidase
   glucuronide-thiomethyl-acetaminophen conjugate + Water => D-glucuronate + thiomethyl-conjugate-acetaminophen  (cytosol)
   Genes: 1154901.3.653_56.peg

93. Hesperetin 3 7-Diglucuronide beta-glucuronidase
   Water + Hesperetin 3,7-Diglucuronide => D-glucuronate + Hesperetin 7-O-Glucuronide (Aglycone Of Hesperidin)  (cytosol)
   Genes: 1154901.3.653_56.peg

94. Hesperetin 7-O-Glucuronide (Aglycone Of Hesperidin) beta-glucuronidase
   Water + Hesperetin 7-O-Glucuronide (Aglycone Of Hesperidin) => D-glucuronate + Hesperetin  (cytosol)
   Genes: 1154901.3.653_56.peg

95. Hesperetin 3 7-Diglucuronide beta-glucuronidase
   Water + Hesperetin 3,7-Diglucuronide => D-glucuronate + Hesperetin 3-O-Glucuronide (Aglycone Of Hesperidin)  (cytosol)
   Genes: 1154901.3.653_56.peg

96. Hesperetin 3-O-Glucuronide (Aglycone Of Hesperidin) beta-glucuronidase
   Water + Hesperetin 3-O-Glucuronide (Aglycone Of Hesperidin) => D-glucuronate + Hesperetin  (cytosol)
   Genes: 1154901.3.653_56.peg

97. Hesperetin 3-O-Glucuronide 7-Sulfate beta-glucuronidase
   Water + Hesperetin 3-O-Glucuronide 7-Sulfate => D-glucuronate + proton + Hesperetin 7-O-Sulfate  (cytosol)
   Genes: 1154901.3.653_56.peg

98. Hesperetin 7-O-Glucuronide 3-Sulfate beta-glucuronidase
   Water + Hesperetin 7-O-Glucuronide 3-Sulfate => D-glucuronate + proton + Hesperetin 3-O-Sulfate  (cytosol)
   Genes: 1154901.3.653_56.peg

99. ibuprofen acyl glucuronide beta-glucuronidase
   Water + ibuprofen acyl glucuronide => D-glucuronate + proton + ibuprofen-S  (cytosol)
   Genes: 1154901.3.653_56.peg

100. Indomethacin Glucuronide beta-glucuronidase
   Water + Indomethacin Glucuronide => D-glucuronate + proton + Indomethacin  (cytosol)
   Genes: 1154901.3.653_56.peg

101. Indanyl Glucuronide M1 beta-glucuronidase
   Water + Indanyl Glucuronide M1 => D-glucuronate + proton + Indinavir  (cytosol)
   Genes: 1154901.3.653_56.peg

102. Isosorbide 5-Mononitrate 2-Beta-D-Glucuronide beta-glucuronidase
   Water + Isosorbide 5-Mononitrate 2-Beta-D-Glucuronide => D-glucuronate + Isosorbide 5-Mononitrate  (cytosol)
   Genes: 1154901.3.653_56.peg

103. Ketoprofen Glucuronide beta-glucuronidase
   Water + Ketoprofen Glucuronide => D-glucuronate + proton + Ketoprofen (2-(3-Benzoylphenyl)Propionic Acid)  (cytosol)
   Genes: 1154901.3.653_56.peg

104. Losartan-N1-glucuronide beta-glucuronidase
   Water + Losartan-N1-glucuronide => D-glucuronate + proton + Losartan  (cytosol)
   Genes: 1154901.3.653_56.peg

105. Losartan-M4 (glucuronide derivative) beta-glucuronidase
   Water + Losartan-M4 (glucuronide derivative) => D-glucuronate + proton + Losartan-E3174/ losartan-M6  (cytosol)
   Genes: 1154901.3.653_56.peg

106. Losartan-N2-glucuronide / Losartan-M7 beta-glucuronidase
   Water + Losartan-N2-glucuronide / Losartan-M7 => D-glucuronate + proton + Losartan  (cytosol)
   Genes: 1154901.3.653_56.peg

107. Midazolam-glucuronide beta-glucuronidase
   Water + Midazolam-Glucuronide => D-glucuronate + proton + Midazolam  (cytosol)
   Genes: 1154901.3.653_56.peg

108. Midazolam Glucuronide beta-glucuronidase
   Water + Midazolam Glucuronide => D-glucuronate + Midazolam  (cytosol)
   Genes: 1154901.3.653_56.peg

109. Misonidazole Glucuronide beta-glucuronidase
   Water + Misonidazole Glucuronide => D-glucuronate + Misonidazole  (cytosol)
   Genes: 1154901.3.653_56.peg

110. Morphine 3-Glucuronide beta-glucuronidase
   Water + Morphine 3-Glucuronide => D-glucuronate + proton + Morphine  (cytosol)
   Genes: 1154901.3.653_56.peg

111. Morphine 6-Glucuronide beta-glucuronidase
   Water + Morphine 6-Glucuronide => D-glucuronate + proton + Morphine  (cytosol)
   Genes: 1154901.3.653_56.peg

112. Metronidazole Beta-D-Glucuronide beta-glucuronidase
   Water + Metronidazole Beta-D-Glucuronide => D-glucuronate + Metronidazole  (cytosol)
   Genes: 1154901.3.653_56.peg

113. Nisoldipine (M5) Glucuronide beta-glucuronidase
   Water + Nisoldipine (M5) Glucuronide => D-glucuronate + proton + Nisoldipine (M5)  (cytosol)
   Genes: 1154901.3.653_56.peg

114. Norverapamil Glucuronide beta-glucuronidase
   Water + proton + Norverapamil Glucuronide => D-glucuronate + Norverapamil  (cytosol)
   Genes: 1154901.3.653_56.peg

115. Nitrazepam Microbiota nitroreduction
   3 proton + 3 Nicotinamide adenine dinucleotide phosphate - reduced + Nitrazepam, Benzalin, Neozepam <=> 7-Amino Nitrozepam + 2 Water + 3 Nicotinamide adenine dinucleotide phosphate  (cytosol)
   Genes: 1154901.3.80.peg

116. N-Hydroxylated Phenacetin Glucuronide beta-glucuronidase
   N-Hydroxylated Phenacetin Glucuronide + Water => N-Hydroxylated Phenacetin + D-glucuronate  (cytosol)
   Genes: 1154901.3.653_56.peg

117. O-Desmethylepigalantamine Glucuronide beta-glucuronidase
   Water + O-Desmethylepigalantamine Glucuronide => D-glucuronate + O-Desmethylepigalantamine  (cytosol)
   Genes: 1154901.3.653_56.peg

118. O-Desmethylgalantamine Glucuronide beta-glucuronidase
   Water + O-Desmethylgalantamine Glucuronide => D-glucuronate + O-Desmethylgalantamine  (cytosol)
   Genes: 1154901.3.653_56.peg

119. Etravarine Monohydroxylated Glucuronide (M7) beta-glucuronidase
   Water + Etravarine Monohydroxylated Glucuronide (M7) => D-glucuronate + proton + Etravarine Monohydroxylated (M1, M2, M3)  (cytosol)
   Genes: 1154901.3.653_56.peg

120. Phenobarbital O-Glucuronide beta-glucuronidase
   Water + Phenobarbital O-Glucuronide => D-glucuronate + P-Hydroxyphenobarbital  (cytosol)
   Genes: 1154901.3.653_56.peg

121. 3-(3-Hydroxyphenyl)Propionate Glucuronide beta-glucuronidase
   Water + 3-(3-Hydroxyphenyl)Propionate Glucuronide => D-glucuronate + p-hydroxyphenylpropionic acid  (cytosol)
   Genes: 1154901.3.653_56.peg

122. Phenacetin Glucuronide beta-glucuronidase
   Water + Phenacetin Glucuronide => N-Hydroxylated Phenacetin + D-glucuronate  (cytosol)
   Genes: 1154901.3.653_56.peg

123. Probenecid Acyl Beta-D-Glucuronide beta-glucuronidase
   Water + Probenecid Acyl Beta-D-Glucuronide => D-glucuronate + proton + Probenecid  (cytosol)
   Genes: 1154901.3.653_56.peg

124. Prontosil Glucuronide beta-glucuronidase
   Water + Prontosil Glucuronide => D-glucuronate + Prontosil  (cytosol)
   Genes: 1154901.3.653_56.peg

125. Propranolol Glucuronide beta-glucuronidase
   Water + Propranolol Glucuronide => D-glucuronate + Propranolol  (cytosol)
   Genes: 1154901.3.653_56.peg

126. Paroxetine Mii Glucuronide beta-glucuronidase
   Water + Paroxetine Mii Glucuronide => D-glucuronate + proton + Paroxetine Mii  (cytosol)
   Genes: 1154901.3.653_56.peg

127. Paroxetine Mi Glucuronide beta-glucuronidase
   Water + Paroxetine Mi Glucuronide => D-glucuronate + proton + Paroxetine Mi  (cytosol)
   Genes: 1154901.3.653_56.peg

128. pitavastatin-glucuronide beta-glucuronidase
   2 Water + pitavastatin-glucuronide => 2 D-glucuronate + 2 proton + pitavastatin  (cytosol)
   Genes: 1154901.3.653_56.peg

129. pravastatin glucuronide beta-glucuronidase
   Water + pravastatin glucuronide => D-glucuronate + pravastatin  (cytosol)
   Genes: 1154901.3.653_56.peg

130. Lactam N-Glucuronide Of R406 beta-glucuronidase
   Water + Lactam N-Glucuronide Of R406 => D-glucuronate + proton + R406  (cytosol)
   Genes: 1154901.3.653_56.peg

131. Glucuronide R529 beta-glucuronidase
   Water + Glucuronide R529 => D-glucuronate + proton + R529  (cytosol)
   Genes: 1154901.3.653_56.peg

132. Regorafenib-glucuronide beta-glucuronidase
   Water + regorafenib-N-ß-glucuronide => D-glucuronate + proton + Regorafenib  (cytosol)
   Genes: 1154901.3.653_56.peg

133. Repaglinide Acyl-Beta-D-Glucuronide beta-glucuronidase
   Water + Repaglinide Acyl-Beta-D-Glucuronide => D-glucuronate + proton + Repaglinide  (cytosol)
   Genes: 1154901.3.653_56.peg

134. SKF 104557 Carbamyl Glucuronide beta-glucuronidase
   Water + SKF 104557 Carbamyl Glucuronide => Carbon dioxide + D-glucuronate + proton + SKF 104557 (N-Despropyl Ropinirole)  (cytosol)
   Genes: 1154901.3.653_56.peg

135. SKF 96990 Glucuronide beta-glucuronidase
   Water + SKF 96990 Glucuronide => D-glucuronate + SKF 96990  (cytosol)
   Genes: 1154901.3.653_56.peg

136. SKF 89124 Glucuronide beta-glucuronidase
   Water + SKF 89124 Glucuronide => D-glucuronate + Hydroxy Ropinirole  (cytosol)
   Genes: 1154901.3.653_56.peg

137. rosuvastatin-glucuronide beta-glucuronidase
   2 Water + rosuvastatin-glucuronide => 2 D-glucuronate + 2 proton + rosuvastatin  (cytosol)
   Genes: 1154901.3.653_56.peg

138. R-6-Hydroxywarfarin Glucuronate beta-glucuronidase
   R-6-Hydroxywarfarin Glucuronate + Water => R-6-Hydroxywarfarin + D-glucuronate + 2 proton  (cytosol)
   Genes: 1154901.3.653_56.peg

139. R-7-Hydroxy Warfarin Glucuronate beta-glucuronidase
   R-7-Hydroxy Warfarin Glucuronate + Water => R-7-Hydroxywarfarin + D-glucuronate + 2 proton  (cytosol)
   Genes: 1154901.3.653_56.peg

140. R-8-Hydroxywarfarin Glucuronate beta-glucuronidase
   R-8-Hydroxywarfarin Glucuronate + Water => R-8-Hydroxywarfarin + D-glucuronate + 2 proton  (cytosol)
   Genes: 1154901.3.653_56.peg

141. SCH 488128 beta-glucuronidase
   Water + SCH 488128 => Ezetimibe + D-glucuronate  (cytosol)
   Genes: 1154901.3.653_56.peg

142. SCH 57871 Glucuronide beta-glucuronidase
   Water + SCH 57871 Glucuronide => D-glucuronate + SCH 57871  (cytosol)
   Genes: 1154901.3.653_56.peg

143. Nw 1689 Acyl Glucuronide beta-glucuronidase
   Water + Nw 1689 Acyl Glucuronide => D-glucuronate + proton + Nw 1689 (N-Dealkylated Safinamide)  (cytosol)
   Genes: 1154901.3.653_56.peg

144. Sulfathiazole Glucuronide beta-glucuronidase
   Water + Sulfathiazole Glucuronide => D-glucuronate + Sulfathiazole  (cytosol)
   Genes: 1154901.3.653_56.peg

145. simvastatin-acyl-glucuronide beta-glucuronidase
   Water + simvastatin-acyl-glucuronide => D-glucuronate + proton + simvastatin dihydroxy acid form  (cytosol)
   Genes: 1154901.3.653_56.peg

146. 2-Sulfamoylacetylphenol Glucuronide beta-glucuronidase
   Water + 2-Sulfamoylacetylphenol Glucuronide => D-glucuronate + proton + 2-Sulfamoylacetylphenol  (cytosol)
   Genes: 1154901.3.653_56.peg

147. SN38 glucuronide beta-glucuronidase
   Water + SN38 glucuronide => D-glucuronate + proton + SN-38  (cytosol)
   Genes: 1154901.3.653_56.peg

148. Sulfinpyrazone Glucuronide beta-glucuronidase
   Water + Sulfinpyrazone Glucuronide => D-glucuronate + Sulfinpyrazone  (cytosol)
   Genes: 1154901.3.653_56.peg

149. Sulfinpyrazone Sulfone Glucuronide beta-glucuronidase
   Water + Sulfinpyrazone Sulfone Glucuronide => D-glucuronate + Sulfinpyrazone Sulfone  (cytosol)
   Genes: 1154901.3.653_56.peg

150. Sitagliptin M3 (Ether Glucuronide Conjugate Of A Hydroxylated Derivative) beta-glucuronidase
   Water + Sitagliptin M3 (Ether Glucuronide Conjugate Of A Hydroxylated Derivative) => D-glucuronate + Sitagliptin  (cytosol)
   Genes: 1154901.3.653_56.peg

151. Sitagliptin M4 (N-Carbomyl Glucuronide Conjugate) beta-glucuronidase
   Water + proton + Sitagliptin M4 (N-Carbomyl Glucuronide Conjugate) => Carbon dioxide + D-glucuronate + Sitagliptin  (cytosol)
   Genes: 1154901.3.653_56.peg

152. S-4-Hydroxywarfarin Glucuronate beta-glucuronidase
   S-4-Hydroxywarfarin Glucuronate + Water => S-4-Hydroxywarfarin + D-glucuronate + 2 proton  (cytosol)
   Genes: 1154901.3.653_56.peg

153. S-6-Hydroxywarfarin Glucuronate beta-glucuronidase
   S-6-Hydroxywarfarin Glucuronate + Water => S-6-Hydroxywarfarin + D-glucuronate + 2 proton  (cytosol)
   Genes: 1154901.3.653_56.peg

154. N-(2-Methyl-3-Chlorophenyl)-Anthranilic Acid beta-glucuronidase
   Water + N-(2-Methyl-3-Chlorophenyl)-Anthranilic Acid => D-glucuronate + proton + Tolfenamic Acid  (cytosol)
   Genes: 1154901.3.653_56.peg

155. Troglitazone Glucuronide beta-glucuronidase
   Water + Troglitazone Glucuronide => D-glucuronate + Troglitazone  (cytosol)
   Genes: 1154901.3.653_56.peg

156. N-(2-Hydroxymethyl-3-Chlorophenyl)-Anthranilic Acid beta-glucuronidase
   Water + N-(2-Hydroxymethyl-3-Chlorophenyl)-Anthranilic Acid => D-glucuronate + proton + Tolfenamic Acid 2  (cytosol)
   Genes: 1154901.3.653_56.peg

157. N-(2-Hydroxymethyl-3-Chloro-4-Hydroxyphenyl)-Anthranilic Acid beta-glucuronidase
   Water + N-(2-Hydroxymethyl-3-Chloro-4-Hydroxyphenyl)-Anthranilic Acid => D-glucuronate + proton + Tolfenamic Acid 2A  (cytosol)
   Genes: 1154901.3.653_56.peg

158. N-(2-Formyl-3-Chlorophenyl) Anthranilic Acid beta-glucuronidase
   Water + N-(2-Formyl-3-Chlorophenyl) Anthranilic Acid => D-glucuronate + proton + Tolfenamic Acid 3  (cytosol)
   Genes: 1154901.3.653_56.peg

159. Tolfenamic Acid M4A beta-glucuronidase
   Water + Tolfenamic Acid M4A => D-glucuronate + proton + Tolfenamic Acid 1A  (cytosol)
   Genes: 1154901.3.653_56.peg

160. N-(2-Methyl-3- Chloro-4-Hydroxyphenyl)-Anthranilic Acid beta-glucuronidase
   Water + N-(2-Methyl-3- Chloro-4-Hydroxyphenyl)-Anthranilic Acid => D-glucuronate + proton + Tolfenamic Acid 1A  (cytosol)
   Genes: 1154901.3.653_56.peg

161. Tolfenamic Acid M5A beta-glucuronidase
   Water + Tolfenamic Acid M5A => D-glucuronate + Tolfenamic Acid 1B  (cytosol)
   Genes: 1154901.3.653_56.peg

162. Tolfenamic Acid M5B beta-glucuronidase
   Water + Tolfenamic Acid M5B => D-glucuronate + N-(2-Methyl-3-Chloro-5-Hydroxyphenyl)-Anthranilic Acid  (cytosol)
   Genes: 1154901.3.653_56.peg

163. N-(2-Methyl-3-Chloro-5-Hydroxyphenyl)-Anthranilic Acid beta-glucuronidase
   Water + N-(2-Methyl-3-Chloro-5-Hydroxyphenyl)-Anthranilic Acid => D-glucuronate + proton + Tolfenamic Acid 1B  (cytosol)
   Genes: 1154901.3.653_56.peg

164. N-(2-Carboxy-3-Chlorophenyl)-Anthranilic Acid beta-glucuronidase
   Water + N-(2-Carboxy-3-Chlorophenyl)-Anthranilic Acid => D-glucuronate + proton + Tolfenamic Acid 4  (cytosol)
   Genes: 1154901.3.653_56.peg

165. N-(2-Methyl-3-Chloro-4-Metoxyphenyl)-Anthranilic Acid beta-glucuronidase
   Water + N-(2-Methyl-3-Chloro-4-Metoxyphenyl)-Anthranilic Acid => D-glucuronate + proton + Tolfenamic Acid 1X  (cytosol)
   Genes: 1154901.3.653_56.peg

166. Telmisartan Glucuronide beta-glucuronidase
   Water + Telmisartan Glucuronide => D-glucuronate + proton + Telmisartan  (cytosol)
   Genes: 1154901.3.653_56.peg

167. Tolcapone N-Acetyl Amino Glucuronide beta-glucuronidase
   Water + Tolcapone N-Acetyl Amino Glucuronide => D-glucuronate + Tolcapone N-Acetyl Amino Metabolite  (cytosol)
   Genes: 1154901.3.653_56.peg

168. Tolcapone Amine Glucuronide beta-glucuronidase
   Water + Tolcapone Amine Glucuronide => D-glucuronate + Tolcapone Amine Derivative  (cytosol)
   Genes: 1154901.3.653_56.peg

169. Tolcapone 3-Beta-D-Glucuronide beta-glucuronidase
   Water + Tolcapone 3-Beta-D-Glucuronide => D-glucuronate + Tolcapone  (cytosol)
   Genes: 1154901.3.653_56.peg

170. Tempol 1-O-Glucuronide And 4-O-Glucoside beta-glucuronidase
   Water + Tempol 1-O-Glucuronide And 4-O-Glucoside => D-glucuronate + proton + Tempol 4-O-Glucoside  (cytosol)
   Genes: 1154901.3.653_56.peg

171. Tempol 4-O-Glucuronide beta-glucuronidase
   Water + Tempol 4-O-Glucuronide => D-glucuronate + proton + Tempol Hydroxylamine  (cytosol)
   Genes: 1154901.3.653_56.peg

172. thiomethyl-sulphoxide-acetaminophen-glucuronide beta-glucuronidase
   Water + thiomethyl-sulphoxide-acetaminophen-glucuronide => D-glucuronate + thiomethyl-sulphoxide-conjugate-acetaminophen  (cytosol)
   Genes: 1154901.3.653_56.peg

173. Eltrombopag M3 (Glucuronide Conjugate) beta-glucuronidase
   2 S-Adenosyl-L-homocysteine + Eltrombopag M3 (Glucuronide Conjugate) + 4 proton + 2 Nicotinamide adenine dinucleotide - reduced => 2 S-Adenosyl-L-methionine + D-glucuronate + 2 Nicotinamide adenine dinucleotide + Sb-611855 (Intermediate Of M3)  (cytosol)
   Genes: 1154901.3.653_56.peg

174. glucuronide-conjugate of 3-methoxy-acetaminophen beta-glucuronidase
   S-Adenosyl-L-methionine + glucuronide-conjugate of 3-methoxy-acetaminophen + Water => 3-methoxy-acetaminophen + S-Adenosyl-L-homocysteine + D-glucuronate + proton  (cytosol)
   Genes: 1154901.3.653_56.peg

Genes: 1154901.3.653_56.peg, 1154901.3.80.peg, 1154901.3.527.peg